One subsystem of 1114_or_mb1_mdr_rdr_dp_mb2_lib_bz_fix (JorgeAEP/JorgeEspejel_MasterThesis), a genome-scale metabolic model of an organism or community that the file does not name: 50 reactions and 24 genes.
The model file names no subsystems; reactions are grouped by the subsystem or pathway that their identifiers have in BiGG, VMH, KEGG or MetaCyc, so a group may be only a fragment of its pathway.

reaction | equation | compartment | EC | gene rule | PMID
D-alanine-D-alanine ligase (reversible) | 2 D-Alanine + ATP ⇌ ADP + D-Alanyl-D-alanine + H+ + Phosphate | cytosol | 6.3.2.4 | OCMEHE_01012 or OCMEHE_01938 | -
UDP-N-acetylmuramoyl-L-alanyl-D-glutamyl-meso-2,6-diaminopimeloyl-D-alanyl-D-alanine synthetase | D-Alanyl-D-alanine + ATP + UDP-N-acetylmuramoyl-L-alanyl-D-gamma-glutamyl-meso-2,6-diaminopimelate → ADP + H+ + Phosphate + UDP-N-acetylmuramoyl-L-alanyl-D-glutamyl-meso-2,6-diaminopimeloyl-D-alanyl-D-alanine | cytosol | 6.3.2.10 | OCMEHE_02901 | -
Phospho-N-acetylmuramoyl-pentapeptide-transferase (meso-2,6-diaminopimelate) | Undecaprenyl phosphate + UDP-N-acetylmuramoyl-L-alanyl-D-glutamyl-meso-2,6-diaminopimeloyl-D-alanyl-D-alanine → Undecaprenyl-diphospho-N-acetylmuramoyl-L-alanyl-D-glutamyl-meso-2,6-diaminopimeloyl-D-alanyl-D-alanine + UMP | cytosol | 2.7.8.13 | OCMEHE_02900 | -
UDP-N-acetylglucosamine-N-acetylmuramyl-(pentapeptide)pyrophosphoryl-undecaprenol N-acetylglucosamine transferase | UDP-N-acetyl-D-glucosamine + Undecaprenyl-diphospho-N-acetylmuramoyl-L-alanyl-D-glutamyl-meso-2,6-diaminopimeloyl-D-alanyl-D-alanine → H+ + Undecaprenyl-diphospho-N-acetylmuramoyl-(N-acetylglucosamine)-L-ala-D-glu-meso-2,6-diaminopimeloyl-D-ala-D-ala + UDP | cytosol | 2.4.1.227 | OCMEHE_02896 | -
Ethanolamine ammonia-lyase | Ethanolamine → Acetaldehyde + Ammonium | cytosol | 4.3.1.7 | - | -
Fatty-acid-CoA ligase (decanoate transport via vectoral Co-A coupling) | ATP [cytosol] + CoA [cytosol] + Decanoate (n-C10:0) [periplasm] + H+ [periplasm] → AMP [cytosol] + Decanoyl-CoA (n-C10:0CoA) [cytosol] + H+ [cytosol] + Diphosphate [cytosol] | several | - | OCMEHE_00318 | -
Fatty-acid-CoA thioesterase (decanoate) | Decanoyl-CoA (n-C10:0CoA) + H2O → CoA + Decanoate (n-C10:0) + H+ | cytosol | 3.1.2.2 | OCMEHE_02144 | -
Acyl-[acyl-carrier-protein] synthetase  (n-C10:0) | Acyl carrier protein + ATP + Decanoate (n-C10:0) → AMP + Decanoyl-ACP (n-C10:0ACP) + Diphosphate | cytosol | 6.2.1.20 | OCMEHE_02289 | -
Fatty-acyl-ACP hydrolase | Decanoyl-ACP (n-C10:0ACP) + H2O → Acyl carrier protein + Decanoate (n-C10:0) + H+ | cytosol | 3.1.2.21 | - | -
Acyl-[acyl-carrier-protein] synthetase (n-C14:0) | Acyl carrier protein + ATP + Tetradecanoate (n-C14:0) → AMP + Myristoyl-ACP (n-C14:0ACP) + Diphosphate | cytosol | 6.2.1.20 | OCMEHE_02289 | -
Acyl-[acyl-carrier-protein] synthetase  (n-C14:1) | Acyl carrier protein + ATP + Tetradecenoate (n-C14:1) → AMP + Diphosphate + Cis-tetradec-7-enoyl-[acyl-carrier protein] (n-C14:1) | cytosol | 6.2.1.20 | OCMEHE_02289 | -
Acyl-[acyl-carrier-protein] synthetase  (n-C16:0) | Acyl carrier protein + ATP + Hexadecanoate (n-C16:0) → AMP + Palmitoyl-ACP (n-C16:0ACP) + Diphosphate | cytosol | 6.2.1.20 | OCMEHE_02289 | -
Acyl-[acyl-carrier-protein] synthetase  (n-C16:1) | Acyl carrier protein + ATP + Hexadecenoate (n-C16:1) → AMP + Cis-hexadec-9-enoyl-[acyl-carrier protein] (n-C16:1) + Diphosphate | cytosol | - | OCMEHE_02289 | -
Acyl-[acyl-carrier-protein] synthetase  (n-C18:1) | Acyl carrier protein + ATP + Octadecenoate (n-C18:1) → AMP + Cis-octadec-11-enoyl-[acyl-carrier protein] (n-C18:1) + Diphosphate | cytosol | - | OCMEHE_02289 | -
Acyl-[acyl-carrier-protein] synthetase  (n-C18:0) | Acyl carrier protein + ATP + Octadecanoate (n-C18:0) → AMP + Octadecanoyl-ACP (n-C18:0ACP) + Diphosphate | cytosol | 6.2.1.20 | OCMEHE_02289 | -
Acyl-[acyl-carrier-protein] synthetase  (n-C12:0) | Acyl carrier protein + ATP + Dodecanoate (n-C12:0) → AMP + Dodecanoyl-ACP (n-C12:0ACP) + Diphosphate | cytosol | 6.2.1. | OCMEHE_02289 | -
Fatty-acid-CoA ligase (dodecanoate transport via vectoral Co-A coupling) | ATP [cytosol] + CoA [cytosol] + Dodecanoate (n-C12:0) [periplasm] + H+ [periplasm] → AMP [cytosol] + Dodecanoyl-CoA (n-C12:0CoA) [cytosol] + H+ [cytosol] + Diphosphate [cytosol] | several | - | OCMEHE_00318 | -
Fatty-acid-CoA thioesterase (dodecanoate) | Dodecanoyl-CoA (n-C12:0CoA) + H2O → CoA + Dodecanoate (n-C12:0) + H+ | cytosol | 3.1.2.2 | OCMEHE_02144 | -
Fatty-acid-CoA ligase (tetradecanoate transport via vectoral Co-A coupling) | ATP [cytosol] + CoA [cytosol] + H+ [periplasm] + Tetradecanoate (n-C14:0) [periplasm] → AMP [cytosol] + H+ [cytosol] + Diphosphate [cytosol] + Tetradecanoyl-CoA (n-C14:0CoA) [cytosol] | several | - | OCMEHE_00318 | -
Fatty-acid-CoA thioesterase (tetradecanoate) | H2O + Tetradecanoyl-CoA (n-C14:0CoA) → CoA + H+ + Tetradecanoate (n-C14:0) | cytosol | 3.1.2.2 | OCMEHE_02144 | -
Fatty-acid-CoA ligase (tetradecenoate transport via vectoral Co-A coupling) | ATP [cytosol] + CoA [cytosol] + H+ [periplasm] + Tetradecenoate (n-C14:1) [periplasm] → AMP [cytosol] + H+ [cytosol] + Diphosphate [cytosol] + Tetradecenoyl-CoA (n-C14:1CoA) [cytosol] | several | - | OCMEHE_00318 | -
Fatty-acid-CoA thioesterase (tetradecenoate) | H2O + Tetradecenoyl-CoA (n-C14:1CoA) → CoA + H+ + Tetradecenoate (n-C14:1) | cytosol | - | OCMEHE_02144 | -
Fatty-acid-CoA ligase (hexadecanoate transport via vectoral Co-A coupling) | ATP [cytosol] + CoA [cytosol] + H+ [periplasm] + Hexadecanoate (n-C16:0) [periplasm] → AMP [cytosol] + H+ [cytosol] + Palmitoyl-CoA (n-C16:0CoA) [cytosol] + Diphosphate [cytosol] | several | - | OCMEHE_00318 | -
Fatty-acid-CoA thioesterase (hexadecanoate) | H2O + Palmitoyl-CoA (n-C16:0CoA) → CoA + H+ + Hexadecanoate (n-C16:0) | cytosol | 3.1.2.2, 3.1.2.22 | OCMEHE_02144 | -
Fatty-acid-CoA ligase (hexadecenoate transport via vectoral Co-A coupling) | ATP [cytosol] + CoA [cytosol] + H+ [periplasm] + Hexadecenoate (n-C16:1) [periplasm] → AMP [cytosol] + H+ [cytosol] + Hexadecenoyl-CoA (n-C16:1CoA) [cytosol] + Diphosphate [cytosol] | several | - | OCMEHE_00318 | -
Fatty-acid-CoA thioesterase (hexadecenoate) | H2O + Hexadecenoyl-CoA (n-C16:1CoA) → CoA + H+ + Hexadecenoate (n-C16:1) | cytosol | - | OCMEHE_02144 | -
Fatty-acid-CoA ligase (octadecanoate transport via vectoral Co-A coupling) | ATP [cytosol] + CoA [cytosol] + H+ [periplasm] + Octadecanoate (n-C18:0) [periplasm] → AMP [cytosol] + H+ [cytosol] + Diphosphate [cytosol] + Stearoyl-CoA (n-C18:0CoA) [cytosol] | several | - | OCMEHE_00318 | -
Fatty-acid-CoA thioesterase (octadecanoate) | H2O + Stearoyl-CoA (n-C18:0CoA) → CoA + H+ + Octadecanoate (n-C18:0) | cytosol | 3.1.2.2 | OCMEHE_02144 | -
Fatty-acid-CoA ligase (octadecenoate transport via vectoral Co-A coupling) | ATP [cytosol] + CoA [cytosol] + H+ [periplasm] + Octadecenoate (n-C18:1) [periplasm] → AMP [cytosol] + H+ [cytosol] + Octadecenoyl-CoA (n-C18:1CoA) [cytosol] + Diphosphate [cytosol] | several | - | OCMEHE_00318 | -
Fatty-acid-CoA thioesterase (octadecenoate) | H2O + Octadecenoyl-CoA (n-C18:1CoA) → CoA + H+ + Octadecenoate (n-C18:1) | cytosol | - | OCMEHE_02144 | -
Fatty-acid-CoA ligase (hexanoate transport via vectoral Co-A coupling) | ATP [cytosol] + CoA [cytosol] + H+ [periplasm] + Hexanoate (n-C6:0) [periplasm] → AMP [cytosol] + H+ [cytosol] + Hexanoyl-CoA (n-C6:0CoA) [cytosol] + Diphosphate [cytosol] | several | - | OCMEHE_00318 | -
Fatty-acid-CoA thioesterase (hexanoate) | H2O + Hexanoyl-CoA (n-C6:0CoA) → CoA + H+ + Hexanoate (n-C6:0) | cytosol | - | OCMEHE_02144 | -
Fatty-acid-CoA ligase (octanoate transport via vectoral Co-A coupling) | ATP [cytosol] + CoA [cytosol] + H+ [periplasm] + Octanoate (n-C8:0) [periplasm] → AMP [cytosol] + H+ [cytosol] + Octanoyl-CoA (n-C8:0CoA) [cytosol] + Diphosphate [cytosol] | several | - | OCMEHE_00318 | -
Fatty-acid-CoA thioesterase (octanoate) | H2O + Octanoyl-CoA (n-C8:0CoA) → CoA + H+ + Octanoate (n-C8:0) | cytosol | - | OCMEHE_02144 | -
Glucosamine-1-phosphate N-acetyltransferase | Acetyl-CoA + D-Glucosamine 1-phosphate → N-Acetyl-D-glucosamine 1-phosphate + CoA + H+ | cytosol | 2.3.1.157, 2.3.1.4 | OCMEHE_00123 | -
UDP-N-acetylglucosamine diphosphorylase | N-Acetyl-D-glucosamine 1-phosphate + H+ + UTP → Diphosphate + UDP-N-acetyl-D-glucosamine | cytosol | 2.7.7.23 | OCMEHE_00123 or OCMEHE_00321 | -
UDP-N-acetylglucosamine 2-epimerase | UDP-N-acetyl-D-glucosamine ⇌ UDP-N-acetyl-D-mannosamine | cytosol | 5.1.3.14 | - | -
UDP-N-acetylglucosamine 1-carboxyvinyltransferase | Phosphoenolpyruvate + UDP-N-acetyl-D-glucosamine → Phosphate + UDP-N-acetyl-3-O-(1-carboxyvinyl)-D-glucosamine | cytosol | 2.5.1.7 | OCMEHE_01935 | -
UDP-N-acetylenolpyruvoylglucosamine reductase | H+ + NADPH + UDP-N-acetyl-3-O-(1-carboxyvinyl)-D-glucosamine → NADP+ + UDP-N-acetylmuramate | cytosol | 1.3.1.98 | OCMEHE_00621 | -
UDP-N-acetylmuramoyl-L-alanine synthetase | L-Alanine + ATP + UDP-N-acetylmuramate → ADP + H+ + Phosphate + UDP-N-acetylmuramoyl-L-alanine | cytosol | 6.3.2.8 | OCMEHE_02895 | -
UDP-N-acetylmuramoyl-L-alanyl-D-glutamate synthetase | ATP + D-Glutamate + UDP-N-acetylmuramoyl-L-alanine → ADP + H+ + Phosphate + UDP-N-acetylmuramoyl-L-alanyl-D-glutamate | cytosol | 6.3.2.9 | OCMEHE_02899 | -
UDP-N-acetylmuramoyl-L-alanyl-D-glutamyl-meso-2,6-diaminopimelate synthetase | Meso-2,6-Diaminoheptanedioate + ATP + UDP-N-acetylmuramoyl-L-alanyl-D-glutamate → ADP + H+ + Phosphate + UDP-N-acetylmuramoyl-L-alanyl-D-gamma-glutamyl-meso-2,6-diaminopimelate | cytosol | 6.3.2.13 | OCMEHE_00468 | -
UTP-glucose-1-phosphate uridylyltransferase (irreversible) | D-Glucose 1-phosphate + H+ + UTP → Diphosphate + UDPglucose | cytosol | 2.7.7.64, 2.7.7.9 | OCMEHE_00427 | -
Glutamine-fructose-6-phosphate transaminase | D-Fructose 6-phosphate + L-Glutamine → D-Glucosamine 6-phosphate + L-Glutamate | cytosol | 2.6.1.16 | OCMEHE_01434 | -
Phosphoglucosamine mutase | D-Glucosamine 1-phosphate ⇌ D-Glucosamine 6-phosphate | cytosol | 5.4.2.10 | OCMEHE_01432 | -
Glutamate racemase | D-Glutamate ⇌ L-Glutamate | cytosol | 5.1.1.3 | OCMEHE_00118 | -
Myo-inositol 1-phosphatase | H2O + 1D-myo-Inositol 1-phosphate → Myo-Inositol + Phosphate | cytosol | 3.1.3.25 | OCMEHE_00658 | -
Undecaprenyl-diphosphatase | H2O + Undecaprenyl diphosphate → H+ + Phosphate + Undecaprenyl phosphate | cytosol | - | OCMEHE_02655 | -
GDP-mannose phyrophosphatase | GDP-D-mannose + H2O → GMP + 2 H+ + D-Mannose 1-phosphate | cytosol | 3.6.1.-, 3.6.1.21 | OCMEHE_00583 | -
Mannose-1-phosphate guanylyltransferase (GDP) | GDP + H+ + D-Mannose 1-phosphate → GDP-D-mannose + Phosphate | cytosol | 2.7.7.22 | OCMEHE_01182 or OCMEHE_01684 | -

Genes: OCMEHE_02289, OCMEHE_01012, OCMEHE_01938, OCMEHE_02144, OCMEHE_00318, OCMEHE_00123, OCMEHE_00427, OCMEHE_00583, OCMEHE_01434, OCMEHE_00118, OCMEHE_01182, OCMEHE_01684, OCMEHE_00658, OCMEHE_02900, OCMEHE_01432, OCMEHE_00468, OCMEHE_01935, OCMEHE_00321, OCMEHE_02896, OCMEHE_02899, OCMEHE_02895, OCMEHE_00621, OCMEHE_02655, OCMEHE_02901

Subsystem: Cell Envelope Biosynthesis